Reactions with no subsystem in Verrucomicrobiales bacterium (part 2 of 2)
Subsystem of 2026801.0 (lanl/friendlyNets), a genome-scale metabolic model of Verrucomicrobiales bacterium. It holds 232 reactions and 224 genes.

- 1,2-dianteisopentadecanoyl-sn-glycerol 3-phosphate + CTP => PPi + H+ + CDP-1,2-dianteisopentadecanoylglycerol in the cytosol. anteisopentadecanoyl-phosphatidate cytidylyltransferase (EC 2.7.7.41), encoded by HBJ84215.1 or HBJ87826.1 or HBJ82775.1.
- 1,2-Dianteisopentadecanoyl-sn-glycerol + ATP <=> ADP + 1,2-dianteisopentadecanoyl-sn-glycerol 3-phosphate in the cytosol. anteisopentadecanoyl-Diacylglycerol kinase (EC 2.7.1.107), encoded by HBJ86020.1.
- N-Acetyl-D-glucosamine(anhydrous)N-Acetylmuramyl-tetrapeptide + H2O <=> N-Acetyl-D-glucosamine + 1,6-anhydrous-N-Acetylmuramyl-tetrapeptide in the cytosol. N-Acetyl-D-glucosamine(anhydrous)N-Acetylmuramyl-tetrapeptide beta -1,4-N-acetylglucosaminidase, encoded by HBJ82600.1.
- H2O + 1,6-anhydrous-N-Acetylmuramyl-tetrapeptide <=> L-alanine-D-glutamate-meso-2,6-diaminoheptanedioate-D-alanine + 1,6-anhydrous-N-Acetylmuramate in the cytosol. anhydrous-N-Acetylmuramyl-tetrapeptide amidase, encoded by HBJ88217.1 or HBJ87304.1 or HBJ86554.1 or HBJ85544.1 or HBJ88235.1 or HBJ85506.1.
- UDP-MurNAc + L-alanine-D-glutamate-meso-2,6-diaminoheptanedioate-D-alanine + ATP => UDP-N-acetylmuramoyl-L-alanyl-D-gamma-glutamyl-meso-2,6-diaminopimelate-D-alanine + ADP + Phosphate + H+ in the cytosol. UDP-N-acetylmuramate:L-alanyl-gamma-D-glutamyl-meso-diaminopimelate-D-alanine ligase, encoded by HBJ86339.1.
- H2O + N-Acetyl-D-glucosamine(anhydrous)N-Acetylmuramyl-tetrapeptide <=> L-alanine-D-glutamate-meso-2,6-diaminoheptanedioate-D-alanine + N-Acetyl-D-glucosamine(anhydrous)N-Acetylmuramic acid in the cytosol. N-Acetyl-D-glucosamine(anhydrous)N-Acetylmuramyl-tetrapeptide amidase, encoded by HBJ88217.1 or HBJ87304.1 or HBJ86554.1 or HBJ85544.1 or HBJ88235.1 or HBJ85506.1.
- N-Acetyl-D-glucosamine(anhydrous)N-Acetylmuramyl-tripeptide + H2O <=> L-alanine-D-glutamate-meso-2,6-diaminoheptanedioate + N-Acetyl-D-glucosamine(anhydrous)N-Acetylmuramic acid in the cytosol. N-Acetyl-D-glucosamine(anhydrous)N-Acetylmuramyl-tripeptide amidase, encoded by HBJ88217.1 or HBJ87304.1 or HBJ86554.1 or HBJ85544.1 or HBJ88235.1 or HBJ85506.1.
- 1,6-anhydrous-N-Acetylmuramyl-tripeptide + H2O <=> 1,6-anhydrous-N-Acetylmuramate + L-alanine-D-glutamate-meso-2,6-diaminoheptanedioate in the cytosol. anhydrous-N-Acetylmuramyl-tripeptide amidase, encoded by HBJ88217.1 or HBJ87304.1 or HBJ86554.1 or HBJ85544.1 or HBJ88235.1 or HBJ85506.1.
- 1,2-Diisopentadecanoyl-sn-glycerol + ATP <=> 1,2-diisopentadecanoyl-sn-glycerol 3-phosphate + ADP in the cytosol. isopentadecanoyl-Diacylglycerol kinase (EC 2.7.1.107), encoded by HBJ86020.1.
- CTP + 1,2-diisopentadecanoyl-sn-glycerol 3-phosphate => PPi + H+ + CDP-1,2-diisopentadecanoylglycerol in the cytosol. isopentadecanoyl-phosphatidate cytidylyltransferase (EC 2.7.7.41), encoded by HBJ84215.1 or HBJ87826.1 or HBJ82775.1.
- Anteisopentadecanoyllipoteichoic acid (n=24), linked, unsubstituted + 24 UDP-N-acetylglucosamine <=> Anteisopentadecanoyllipoteichoic acid (n=24), linked, N-acetyl-D-glucosamine + 24 UDP in the cytosol. anteisopentadecanoyl-lipoteichoic acid synthesis (n=24), linked, N-acetylglucosamine substituted (EC 2.7.8.-), encoded by HBJ85452.1.
- 1,2-Diacyl-sn-glycerol dioctadec-11-enoyl + ATP <=> 1,2-dioctadec-11-enoyl-sn-glycerol 3-phosphate + ADP in the cytosol. diacylglycerol kinase (n-C18:1) (EC 2.7.1.107), encoded by HBJ86020.1.
- CTP + 1,2-dioctadec-11-enoyl-sn-glycerol 3-phosphate => PPi + H+ + CDP-1,2-dioctadec-11-enoylglycerol in the cytosol. CDP-diacylglycerol synthetase (n-C18:1) (EC 2.7.7.41), encoded by HBJ84215.1 or HBJ87826.1 or HBJ82775.1.
- 1,2-Diacyl-sn-glycerol dihexadecanoyl + ATP => 1,2-dihexadecanoyl-sn-glycerol 3-phosphate + ADP in the cytosol. diacylglycerol kinase (n-C16:0) (EC 2.7.1.107), encoded by HBJ86020.1.
- 11-methyl-3-hydroxy-dodecanoyl-ACP <=> 11-methyl-trans-dodec-2-enoyl-ACP + H2O in the cytosol. 11-methyl-3-hydroxy-dodecanoyl-ACP hydro-lyase (EC 4.2.1.0), encoded by HBJ84302.1 or HBJ86437.1.
- dATP + H+ + GMP <=> dADP + GDP in the cytosol. guanylate kinase (GMP:dATP), encoded by HBJ88225.1.
- => RNA transcription in the cytosol. RNA transcription, encoded by HBJ82725.1 and (HBJ87801.1 or HBJ87800.1) and HBJ84952.1 and HBJ83580.1 and HBJ85121.1.
- (R)-3-hydroxy-cis-dodec-5-enoyl-[acyl-carrier protein] <=> trans-3-cis-5-dodecenoyl-[acyl-carrier protein] + H2O in the cytosol. 3-hydroxyacyl-[acyl-carrier-protein] dehydratase (n-C12:1) (EC 4.2.1.61), encoded by HBJ84302.1 or HBJ86437.1.
- two linked disacharide pentapeptide and tetrapeptide murein units (uncrosslinked, middle of chain) + H2O <=> D-Alanine + two linked disacharide tetrapeptide murein units (uncrosslinked, middle of chain) in the cytosol. murein D,D-carboxypeptidase (murein5p4p) (periplasm) (EC 3.4.16.4), encoded by HBJ87196.1 or HBJ87358.1 or HBJ82865.1 or HBJ82639.1 or HBJ87065.1.
- two disacharide linked murein units, pentapeptide crosslinked tetrapeptide (A2pm->D-ala) (middle of chain) + H2O <=> D-Alanine + two disacharide linked murein units, tetrapeptide corsslinked tetrapeptide (A2pm->D-ala) (middle of chain) in the cytosol. murein D,D-carboxypeptidase (murein5px4p) (periplasm) (EC 3.4.16.4), encoded by HBJ87196.1 or HBJ87358.1 or HBJ82865.1 or HBJ82639.1 or HBJ87065.1.
- two disacharide linked murein units, tetrapeptide corsslinked tetrapeptide (A2pm->D-ala) (middle of chain) + H2O <=> two linked disacharide tetrapeptide murein units (uncrosslinked, middle of chain) in the cytosol. murein D,D-endopeptidase (murein4px4p) (periplasm), encoded by HBJ87196.1 or HBJ87358.1 or HBJ82865.1 or HBJ82639.1 or HBJ87065.1.
- 4 Cytochrome c2+ + O2 + 4 H+ => 4 Cytochrome c3+ + 2 H2O in the cytosol. Ferrocytochrome-c:oxygen oxidoreductase (EC 1.7.2.1, 1.9.3.1), encoded by HBJ84187.1 or HBJ84183.1 or HBJ87253.1 or HBJ83923.1 or HBJ83739.1 or HBJ84188.1.
- H2O2 + 2 H+ + 2 Cytochrome c2+ <=> 2 H2O + 2 Cytochrome c3+ in the cytosol. Ferrocytochrome-c:hydrogen-peroxide oxidoreductase (EC 1.11.1.5), encoded by HBJ82661.1 or HBJ86735.1 or HBJ85018.1 or HBJ84117.1.
- 14-methyl-3-hydroxy-hexa-decanoyl-ACP <=> 14-methyl-trans-hexa-dec-2-enoyl-ACP + H2O in the cytosol. 14-methyl-3-hydroxy-hexa-decanoyl-ACP hydro-lyase (EC 4.2.1.0), encoded by HBJ84302.1 or HBJ86437.1.
- Aminoacetaldehyde + H2O + NAD => NADH + Glycine + 2 H+ in the cytosol. aldehyde dehydrogenase (aminoacetaldehyde, NAD), encoded by HBJ82754.1 or HBJ83970.1 or HBJ84382.1 or HBJ82756.1.
- Ala-Leu + H2O => L-Alanine + L-Leucine in the cytosol. aminopeptidase (EC 3.4.13.18), encoded by HBJ85369.1 or HBJ84026.1 or HBJ84026.1.
- 15-methyl-3-hydroxy-hexa-decanoyl-ACP <=> 15-methyl-trans-hexa-dec-2-enoyl-ACP + H2O in the cytosol. 15-methyl-3-hydroxy-hexa-decanoyl-ACP hydro-lyase (EC 4.2.1.0), encoded by HBJ84302.1 or HBJ86437.1.
- fa12 + ATP + CoA => fa12coa + PPi + AMP in the cytosol. FACOAL170(anteiso) (EC 6.2.1.3), encoded by HBJ84811.1 or HBJ86395.1.
- 1-anteisoheptadecanoyl-sn-glycerol 3-phosphate + fa12coa => CoA + H+ + 1,2-dianteisoheptadecanoyl-sn-glycerol 3-phosphate in the cytosol. anteisoheptadecanoyl-1-acylglycerol-3-phosphate O-acyltransferase (EC 2.3.1.51), encoded by HBJ87825.1.
- => Protein biosynthesis in the cytosol. Protein biosynthesis, encoded by (HBJ82978.1 and (HBJ82679.1 or HBJ85705.1) and HBJ82482.1 and (HBJ88297.1 or HBJ85927.1) and HBJ83625.1 and HBJ87086.1 and (HBJ86544.1 or HBJ86769.1) and HBJ84671.1 and (HBJ82839.1 or HBJ86751.1) and HBJ82567.1 and HBJ82380.1 and HBJ83119.1 and (HBJ87683.1 or HBJ83611.1) and HBJ87627.1 and HBJ86510.1 and HBJ84679.1 and HBJ85883.1 and HBJ83118.1 and HBJ87090.1 and (HBJ87733.1 or HBJ84548.1) and HBJ87628.1 and HBJ87089.1 and HBJ82515.1 and HBJ84174.1 and HBJ86780.1 and HBJ84676.1 and HBJ84842.1 and HBJ82724.1 and HBJ84932.1 and HBJ85626.1 and HBJ87087.1 and HBJ84674.1 and (HBJ87243.1 or HBJ85498.1 or HBJ82873.1) and HBJ84669.1 and HBJ82730.1 and HBJ87088.1 and (HBJ84379.1 or HBJ83659.1) and HBJ87940.1 and HBJ84125.1 and HBJ84680.1 and HBJ83977.1 and HBJ84677.1 and HBJ85401.1 and HBJ83624.1 and HBJ84672.1 and HBJ84673.1 and HBJ87549.1 and HBJ85804.1 and HBJ84670.1 and HBJ84953.1 and HBJ83605.1 and HBJ82691.1 and HBJ83559.1 and HBJ88122.1 and HBJ87550.1 and (HBJ83121.1 or HBJ85803.1) and HBJ84681.1 and HBJ83727.1 and HBJ84678.1 and HBJ86545.1 and HBJ84675.1) or HBJ83275.1 or HBJ86693.1 or HBJ83623.1 or HBJ83626.1.
- ATP + Phosphate <=> ADP + PPi in the cytosol. polyphosphate kinase (EC 2.7.4.1), encoded by HBJ85408.1.
- GDP-L-rhamnose + NADP <=> GDP-4-oxo-L-rhamnose + NADPH + H+ in the cytosol. dTDP-6-deoxy-L-mannose:NADP+ 4-oxidoreductase (EC 1.1.1.133), encoded by HBJ86413.1.
- 1,2-Diisohexadecanoyl-sn-glycerol + ATP => ADP + 1,2-diisohexadecanoyl-sn-glycerol 3-phosphate in the cytosol. isohexadecanoyl-Diacylglycerol kinase (EC 2.7.1.107), encoded by HBJ86020.1.
- 1,2-Diacyl-sn-glycerol dioctadecanoyl + ATP => ADP + 1,2-dioctadecanoyl-sn-glycerol 3-phosphate in the cytosol. diacylglycerol kinase (n-C18:0) (EC 2.7.1.107), encoded by HBJ86020.1.
- NADH + H2O2 + H+ => 2 H2O + NAD in the cytosol. NADH:hydrogen-peroxide oxidoreductase (EC 1.11.1.1), encoded by HBJ84837.1.
- ATP + CoA + hexadecenoate => Hexadecenoyl-CoA + PPi + AMP in the cytosol. fatty-acid--CoA ligase (hexadecenoate), peroxisomal, encoded by HBJ84811.1 or HBJ86395.1.
- 1-Deoxy-D-xylulose + ATP => ADP + H+ + 1-deoxy-D-xylulose5-phosphate in the cytosol. 1-Deoxy-D-xylulose kinase (EC 2.7.1.-), encoded by HBJ87443.1.
- 1,3-Bisphospho-D-glycerate + H2O => Phosphate + H+ + 3-Phosphoglycerate in the cytosol. 3-Phospho-D-glyceroyl phosphate phosphohydrolase (EC 3.6.1.7), encoded by HBJ86931.1.
- D-Fructose + ATP => ADP + H+ + D-fructose-6-phosphate in the cytosol. ATP:D-fructose 6-phosphotransferase (EC 2.7.1.1, 2.7.1.4), encoded by HBJ85126.1.
- D-mannose-6-phosphate <=> D-fructose-6-phosphate in the cytosol. D-mannose-6-phosphate aldose-ketose-isomerase (EC 5.3.1.8), encoded by HBJ85167.1.
- D-glucose-6-phosphate <=> D-fructose-6-phosphate in the cytosol. D-glucose-6-phosphate aldose-ketose-isomerase (EC 5.3.1.9), encoded by HBJ84694.1.
- Octadecenoyl-ACP + 1-octadec-11-enoyl-sn-glycerol 3-phosphate + H+ => ACP + 1,2-dioctadec-11-enoyl-sn-glycerol 3-phosphate in the cytosol. 1-octadec-7-enoyl-sn-glycerol 3-phosphate O-acyltransferase (n-C18:1) (EC 2.3.1.51), encoded by HBJ86626.1 or HBJ86483.1 or HBJ87825.1.
- 1,2-Diisoheptadecanoyl-sn-glycerol + ATP <=> ADP + 1,2-diisoheptadecanoyl-sn-glycerol 3-phosphate in the cytosol. isoheptadecanoyl-Diacylglycerol kinase (EC 2.7.1.107), encoded by HBJ86020.1.
- CTP + 1,2-diisoheptadecanoyl-sn-glycerol 3-phosphate => PPi + H+ + CDP-1,2-diisoheptadecanoylglycerol in the cytosol. isoheptadecanoyl-phosphatidate cytidylyltransferase (EC 2.7.7.41), encoded by HBJ84215.1 or HBJ87826.1 or HBJ82775.1.
- R-3-Hydroxyoctadecanoyl-acyl-carrierprotein- <=> trans-octadec-2-enoyl-[acyl-carrier protein] + H2O in the cytosol. 3-hydroxyacyl-[acyl-carrier-protein] dehydratase (n-C18:0) (EC 4.2.1.61), encoded by HBJ84302.1 or HBJ86437.1.
- 10-methyl-3-hydroxy-dodecanoyl-ACP <=> 10-methyl-trans-dodec-2-enoyl-ACP + H2O in the cytosol. 10-methyl-3-hydroxy-dodecanoyl-ACP hydro-lyase (EC 4.2.1.0), encoded by HBJ84302.1 or HBJ86437.1.
- hexadecanoyl-acp + Malonyl-acyl-carrierprotein- => CO2 + ACP + 3-Oxooctodecanoyl-ACP in the cytosol. 3-Oxooctodecanoyl-ACP:malonyl-[acyl-carrier-protein] C-acyltransferase (decarboxylating) (EC 2.3.1.0), encoded by HBJ88081.1 or HBJ88189.1 or HBJ87658.1 or HBJ82782.1.
- 3-Oxooctodecanoyl-ACP + NADPH + H+ <=> 3-Hydroxyoctodecanoyl-ACP + NADP in the cytosol. 3-Hydroxyoctodecanoyl-ACP:NADP+ oxidoreductase (EC 1.1.1.0), encoded by HBJ87332.1.
- 3-Hydroxyoctodecanoyl-ACP <=> trans-Octodec-2-enoyl-ACP + H2O in the cytosol. trans-Octodec-2-enoyl-ACP hydro-lyase (EC 4.2.1.0), encoded by HBJ84302.1 or HBJ86437.1.
- Isopentadecanoyllipoteichoic acid (n=24), linked, unsubstituted + 24 UDP-N-acetylglucosamine <=> Isopentadecanoyllipoteichoic acid (n=24), linked, N-acetyl-D-glucosamine + 24 UDP in the cytosol. isopentadecanoyl-lipoteichoic acid synthesis (n=24), linked, N-acetylglucosamine substituted (EC 2.7.8.-), encoded by HBJ85452.1.
- fa1 + ATP + CoA => PPi + AMP + fa1coa in the cytosol. FACOAL140(ISO) (EC 6.2.1.3), encoded by HBJ84811.1 or HBJ86395.1.
- fa1coa + 1-isotetradecanoyl-sn-glycerol 3-phosphate => CoA + H+ + 1,2-diisotetradecanoyl-sn-glycerol 3-phosphate in the cytosol. isotetradecanoyl-1-acylglycerol-3-phosphate O-acyltransferase (EC 2.3.1.51), encoded by HBJ87825.1.
- 1,2-diisotetradecanoyl-sn-glycerol 3-phosphate + CTP => PPi + H+ + CDP-1,2-diisotetradecanoylglycerol in the cytosol. isotetradecanoyl-phosphatidate cytidylyltransferase (EC 2.7.7.41), encoded by HBJ84215.1 or HBJ87826.1 or HBJ82775.1.
- 1,2-Diisotetradecanoyl-sn-glycerol + ATP <=> ADP + 1,2-diisotetradecanoyl-sn-glycerol 3-phosphate in the cytosol. isotetradecanoyl-Diacylglycerol kinase (EC 2.7.1.107), encoded by HBJ86020.1.
- Octadecanoyl-ACP + 2 H+ + 1-octadecanoyl-sn-glycerol 3-phosphate => ACP + 1,2-dioctadecanoyl-sn-glycerol 3-phosphate in the cytosol. 1-octadecanoyl-sn-glycerol 3-phosphate O-acyltransferase (n-C18:0) (EC 2.3.1.51), encoded by HBJ87825.1.
- Glycolate + Ubiquinone-8 <=> Glyoxalate + Ubiquinol-8 in the cytosol. Glycolate oxidase, encoded by (HBJ84604.1 or HBJ83085.1 or HBJ85166.1 or HBJ82338.1) and HBJ83082.1 and (HBJ84607.1 or HBJ83080.1).
- H2O + NAD + Glyoxalate <=> Oxalate + NADH + 2 H+ in the cytosol. aldehyde dehydrogenase (glyoxylate, NAD), encoded by HBJ82754.1 or HBJ83970.1 or HBJ84382.1 or HBJ82756.1.
- NH3 + Glyoxalate => H2O + Iminoglycine in the cytosol. RXN-13329, no gene assigned.
- Isopentenyldiphosphate + pendp => PPi + H+ + all-trans-Hexaprenyl diphosphate in the cytosol. PPTT (EC 2.5.1.-, 2.5.1.33), encoded by HBJ88236.1.
- all-trans-Hexaprenyl diphosphate + Isopentenyldiphosphate => all-trans-Heptaprenyl diphosphate + PPi + H+ in the cytosol. trans-hexaprenyltranstransferase (EC 2.5.1.-, 2.5.1.30), encoded by HBJ88236.1.
- Isopentenyldiphosphate + all-trans-Heptaprenyl diphosphate => PPi + H+ + Farnesylfarnesylgeraniol in the cytosol. rxn12008 (EC 2.5.1.-), no gene assigned.
- H2O + Glycerone-phosphate => Glycerone + Phosphate in the cytosol. Glycerone phosphate phosphohydrolase (alkaline optimum) (EC 3.1.3.1, 3.1.3.2), encoded by HBJ85152.1 or HBJ87878.1 or HBJ84583.1.
- 4a-Hydroxytetrahydrobiopterin <=> H2O + Dihydrobiopterin in the cytosol. 4a-hydroxytetrahydrobiopterin hydro-lyase (EC 4.2.1.96), encoded by HBJ82563.1.
- fa11 + ATP + CoA => PPi + AMP + fa11coa in the cytosol. FACOAL170(ISO) (EC 6.2.1.3), encoded by HBJ84811.1 or HBJ86395.1.
- fa11coa + 1-isoheptadecanoyl-sn-glycerol 3-phosphate => 1,2-diisoheptadecanoyl-sn-glycerol 3-phosphate + CoA + H+ in the cytosol. isoheptadecanoyl-1-acylglycerol-3-phosphate O-acyltransferase (EC 2.3.1.51), encoded by HBJ87825.1.
- 4-methyl-3-hydroxy-hexanoyl-ACP <=> 4-methyl-trans-hex-2-enoyl-ACP + H2O in the cytosol. 4-methyl-3-hydroxy-hexanoyl-ACP hydro-lyase (EC 4.2.1.0), encoded by HBJ84302.1 or HBJ86437.1.
- Stearoyllipoteichoic acid (n=24), linked, unsubstituted + 24 UDP-N-acetylglucosamine <=> Stearoyllipoteichoic acid (n=24), linked, N-acetyl-D-glucosamine + 24 UDP in the cytosol. stearoyl-lipoteichoic acid synthesis (n=24), linked, N-acetylglucosamine substituted (EC 2.7.8.-), encoded by HBJ85452.1.
- fa3 + ATP + CoA => PPi + AMP + fa3coa in the cytosol. FACOAL150(ISO) (EC 6.2.1.3), encoded by HBJ84811.1 or HBJ86395.1.
- fa3coa + 1-isopentadecanoyl-sn-glycerol 3-phosphate => CoA + H+ + 1,2-diisopentadecanoyl-sn-glycerol 3-phosphate in the cytosol. isopentadecanoyl-1-acylglycerol-3-phosphate O-acyltransferase (EC 2.3.1.51), encoded by HBJ87825.1.
- 3-Hydroxyisobutyrate + NAD <=> 3-Oxo-2-methylpropanoate + NADH + H+ in the cytosol. 3-Hydroxy-2-methylpropanoate:NAD+ oxidoreductase (EC 1.1.1.31), encoded by HBJ83829.1.
- Glycolate + Menaquinone 8 => Glyoxalate + Menaquinol 8 in the cytosol. Glycolate oxidase, encoded by (HBJ84604.1 or HBJ83085.1 or HBJ85166.1 or HBJ82338.1) and HBJ83082.1 and (HBJ84607.1 or HBJ83080.1).
- Isohexadecanoyllipoteichoic acid (n=24), linked, unsubstituted + 24 UDP-N-acetylglucosamine <=> Isohexadecanoyllipoteichoic acid (n=24), linked, N-acetyl-D-glucosamine + 24 UDP in the cytosol. isohexadecanoyl-lipoteichoic acid synthesis (n=24), linked, N-acetylglucosamine substituted (EC 2.7.8.-), encoded by HBJ85452.1.
- three disacharide linked murein units (tetrapeptide crosslinked tetrapeptide (A2pm->D-ala) & tetrapeptide corsslinked tetrapeptide (A2pm->D-ala)) (middle of chain) + H2O <=> three disacharide linked murein units (tetrapeptide crosslinked tetrapeptide (A2pm->D-ala), one uncrosslinked tetrapaptide) (middle of chain) in the cytosol. murein D,D-endopeptidase (murein4px4px4p) (periplasm), encoded by HBJ87196.1 or HBJ87358.1 or HBJ82865.1 or HBJ82639.1 or HBJ87065.1.
- 1,2-Diacyl-sn-glycerol didodecanoyl + ATP => ADP + 1,2-didodecanoyl-sn-glycerol 3-phosphate in the cytosol. diacylglycerol kinase (n-C12:0) (EC 2.7.1.107), encoded by HBJ86020.1.
- (R)-3-hydroxy-cis-myristol-7-eoyl-[acyl-carrier protein] <=> trans-3-cis-7-myristoleoyl-[acyl-carrier protein] + H2O in the cytosol. 3-hydroxyacyl-[acyl-carrier-protein] dehydratase (n-C14:1) (EC 4.2.1.61), encoded by HBJ84302.1 or HBJ86437.1.
- NG,NG-Dimethyl-L-arginine + H2O => Citrulline + (CH3)2NH in the cytosol. Nomega,Nomega'-dimethyl-L-arginine dimethylamidohydrolase (EC 3.5.3.18), encoded by HBJ85244.1.
- Acetamide + H2O => NH3 + Acetate in the cytosol. Acetamide amidohydrolase (EC 3.5.1.4), encoded by HBJ88226.1.
- Myristoyllipoteichoic acid (n=24), linked, unsubstituted + 24 UDP-N-acetylglucosamine <=> Myristoyllipoteichoic acid (n=24), linked, N-acetyl-D-glucosamine + 24 UDP in the cytosol. myristoyl-lipoteichoic acid synthesis (n=24), linked, N-acetylglucosamine substituted (EC 2.7.8.-), encoded by HBJ85452.1.
- H2O + Cystathionine => NH3 + Pyruvate + Homocysteine in the cytosol. Cystathionine L-homocysteine-lyase (deaminating) (EC 4.4.1.8), encoded by HBJ83228.1.
- UTP + Pyruvate => UDP + Phosphoenolpyruvate + H+ in the cytosol. UTP:pyruvate 2-O-phosphotransferase (EC 2.7.1.40), encoded by HBJ83854.1.
- Pyruvate + CTP => Phosphoenolpyruvate + H+ + CDP in the cytosol. CTP:pyruvate 2-O-phosphotransferase (EC 2.7.1.40), encoded by HBJ83854.1.
- H2O + NAD + AIR <=> NADH + 2 Formate + 4 H+ + 4-Amino-5-phosphomethyl-2-methylpyrimidine in the cytosol. 4-amino-2-methyl-5-phosphomethylpyrimidine synthetase, encoded by HBJ82559.1.
- Isotetradecanoyllipoteichoic acid (n=24), linked, unsubstituted + 24 UDP-N-acetylglucosamine <=> Isotetradecanoyllipoteichoic acid (n=24), linked, N-acetyl-D-glucosamine + 24 UDP in the cytosol. isotetradecanoyl-lipoteichoic acid synthesis (n=24), linked, N-acetylglucosamine substituted (EC 2.7.8.-), encoded by HBJ85452.1.
- ATP + PPi + H+ <=> ADP + Triphosphate in the cytosol. polyphosphate kinase (EC 2.7.4.1), encoded by HBJ85408.1.
- AMP + Triphosphate <=> ADP + PPi in the cytosol. adenylate kinase (Inorganic triphosphate), encoded by HBJ83978.1.
- Reduced-Flavoproteins + 2 Cbi(II) + 2 ATP <=> Oxidized-Flavoproteins + 3 H+ + 2 Triphosphate + 2 Adenosyl cobinamide in the cytosol. rxn42230_c0 (EC 2.5.1.17), encoded by HBJ82476.1.
- octadecenoate + ATP + CoA => Octadecenoyl-CoA + PPi + AMP in the cytosol. fatty-acid--CoA ligase (octadecenoate), encoded by HBJ84811.1 or HBJ86395.1.
- H2O + TTP => PPi + 2 H+ + dTMP in the cytosol. Nucleoside triphosphate pyrophosphorylase (dttp) (EC 3.6.1.-), encoded by HBJ86670.1.
- 1,2-Diacyl-sn-glycerol ditetradecanoyl + ATP => ADP + 1,2-ditetradecanoyl-sn-glycerol 3-phosphate in the cytosol. diacylglycerol kinase (n-C14:0) (EC 2.7.1.107), encoded by HBJ86020.1.
- 2-Oxobutyrate + 2-Hydroxyethyl-ThPP <=> TPP + 2-Aceto-2-hydroxybutanoate in the cytosol. (S)-2-Aceto-2-hydroxybutanoate pyruvate-lyase (carboxylating) (EC 2.2.1.6), encoded by HBJ87687.1 and (HBJ87685.1 or HBJ86649.1).
- 1,2-Diacyl-sn-glycerol dihexadec-9-enoyl + ATP => ADP + 1,2-dihexadec-9-enoyl-sn-glycerol 3-phosphate in the cytosol. diacylglycerol kinase (n-C16:1) (EC 2.7.1.107), encoded by HBJ86020.1.
- 5-Hydroxyisourate + H2O => CO2 + H+ + (R)-Allantoin in the cytosol. rxn04132, no gene assigned.
- H2O + 5-Hydroxyisourate => Allantoin + CO2 + H+ in the cytosol. rxn04133, no gene assigned.
- ATP + heptosyl-heptosyl-kdo2-lipidA => phospho-heptosyl-heptosyl-kdo2-lipidA + ADP + 4 H+ in the cytosol. LPS heptose kinase I (LPS core synthesis), no gene assigned.
- ADP-L-glycero-D-manno-heptose + phospho-heptosyl-heptosyl-kdo2-lipidA => ADP + heptosyl-phospho-heptosyl-heptosyl-kdo2-lipidA in the cytosol. heptosyltransferase III (LPS core synthesis), no gene assigned.
- heptosyl-phospho-heptosyl-heptosyl-kdo2-lipidA + ATP => phospho-heptosyl-phospho-heptosyl-heptosyl-kdo2-lipidA + ADP + H+ in the cytosol. LPS heptose kinase II (LPS core synthesis), no gene assigned.
- CMP-KDO + phospho-heptosyl-phospho-heptosyl-heptosyl-kdo2-lipidA => CMP + H+ + kdo-phospho-heptosyl-phospho-heptosyl-heptosyl-kdo2-lipidA in the cytosol. 3-deoxy-D-manno-octulosonic acid transferase III (LPS core biosynthesis), no gene assigned.
- kdo-phospho-heptosyl-phospho-heptosyl-heptosyl-kdo2-lipidA + 4 H+ + dTDP-rhamnose => inner core oligosaccharide lipid A + dTDP in the cytosol. rhamnosyltransferase I (LPS core biosynthesis), no gene assigned.
- UDP-glucose + inner core oligosaccharide lipid A => UDP + 4 H+ + glucosyl-inner core oligosaccharide lipid A in the cytosol. glucosyltransferase I (LPS core synthesis), no gene assigned.
- glucosyl-inner core oligosaccharide lipid A + UDP-glucose => galactosyl-glucosyl-inner core oligosaccharide lipid A + UDP in the cytosol. galactosyltransferase I (LPS core synthesis), no gene assigned.
- UDP-glucose + galactosyl-glucosyl-inner core oligosaccharide lipid A => UDP + glucosyl-galactosyl-glucosyl-inner core oligosaccharide lipid A in the cytosol. glucosyltransferase II (LPS core synthesis), no gene assigned.
- glucosyl-galactosyl-glucosyl-inner core oligosaccharide lipid A + UDP-glucose => UDP + glucosyl-glucosyl-galactosyl-glucosyl-inner core oligosaccharide lipid A in the cytosol. glucosyltransferase III (LPS core synthesis), no gene assigned.
- glucosyl-glucosyl-galactosyl-glucosyl-inner core oligosaccharide lipid A + ADP-L-glycero-D-manno-heptose => ADP + core oligosaccharide lipid A in the cytosol. heptosyltransferase IV (LPS core synthesis), no gene assigned.
- H2O + Adenosine 3-5-bisphosphate => Phosphate + AMP in the cytosol. Adenosine 3',5'-bisphosphate 3'-phosphohydrolase (EC 3.1.3.7), no gene assigned.
- Phosphate + Glycogen => Glucose-1-phosphate + glycogen(n-1) in the cytosol. 1,4-alpha-glucan-branching enzyme, no gene assigned.
- NADPH + H+ + 3-oxooctanoyl-acp => 3-hydroxyoctanoyl-acp + NADP in the cytosol. 3-oxoacyl-[acyl-carrier-protein] reductase, no gene assigned.
- 3-hydroxyoctanoyl-acp => H2O + (2E)-Octenoyl-[acp] in the cytosol. 3-hydroxyacyl-[acyl-carrier-protein] dehydrase, no gene assigned.
- NADPH + H+ + 3-oxododecanoyl-acp => NADP + 3-hydroxydodecanoyl-acp in the cytosol. 3-oxoacyl-[acyl-carrier-protein] reductase, no gene assigned.
- 3-hydroxydodecanoyl-acp => H2O + (2E)-Dodecenoyl-[acp] in the cytosol. 3-hydroxyacyl-[acyl-carrier-protein] dehydrase, no gene assigned.
- NADPH + H+ + 3-oxodecanoyl-acp => NADP + 3-hydroxydecanoyl-acp in the cytosol. 3-oxoacyl-[acyl-carrier-protein] reductase, no gene assigned.
- 3-hydroxydecanoyl-acp => H2O + (2E)-Decenoyl-[acp] in the cytosol. 3-hydroxyacyl-[acyl-carrier-protein] dehydrase, no gene assigned.
- H2O + (2R)-2-azaniumyl-4-{[(2R)-2-azaniumyl-2-carboxylatoethyl]sulfanyl}butanoate => L-Cysteine + L-Homoserine in the cytosol. CYSTATHIONASE-RXN, no gene assigned.
- H2CO3 + Holo-[carboxylase] + ATP => Carboxybiotin-carboxyl-carrier protein + ADP + Phosphate + H+ in the cytosol. biotin-carboxyl-carrier-protein:carbon-dioxide ligase (ADP-forming) (EC 6.3.4.14), encoded by HBJ84052.1 and (HBJ84051.1 or HBJ85962.1).
- Acetyl-CoA + Carboxybiotin-carboxyl-carrier protein => Malonyl-CoA + Holo-[carboxylase] in the cytosol. Acetyl-CoA:carbon-dioxide ligase (ADP-forming) (EC 6.4.1.2), encoded by HBJ82610.1 and HBJ83724.1.
- 2-Demethylmenaquinone 8 + NADH + H+ => NAD + 2-Demethylmenaquinol 8 in the cytosol. quinone reductase (EC 1.6.5.2, 1.6.5.3), encoded by HBJ86873.1 or HBJ83600.1 or HBJ86494.1.
- Fumarate + 2-Demethylmenaquinol 8 => Succinate + 2-Demethylmenaquinone 8 in the cytosol. fumarate reductase (EC 1.3.99.1), no gene assigned.
- Glycolate + 2-Demethylmenaquinone 8 => Glyoxalate + 2-Demethylmenaquinol 8 in the cytosol. Glycolate oxidase, encoded by (HBJ84604.1 or HBJ83085.1 or HBJ85166.1 or HBJ82338.1) and HBJ83082.1 and (HBJ84607.1 or HBJ83080.1).